# Inositol phosphate metabolism - Escherichia coli O150:H5 SE15 (commensal)
KEGG pathway ese00562
Organism: Escherichia coli O150:H5 SE15 (commensal) (Prokaryotes > Bacteria > Enterobacteria > Escherichia)
The steps and any description are KEGG's general ones. This genome's genes are matched to them by orthology.
Class: Metabolism > Carbohydrate metabolism

## Reactions
- 1D-myo-Inositol 3-phosphate => myo-Inositol. 1D-myo-Inositol 3-phosphate + H2O <=> myo-Inositol + Orthophosphate (R01187, EC 3.1.3.25). Catalysed by myo-inositol-1(or 4)-monophosphatase: ECSF_2377.
- Inositol 1-phosphate => myo-Inositol. Inositol 1-phosphate + H2O <=> myo-Inositol + Orthophosphate (R01185, EC 3.1.3.25). Catalysed by myo-inositol-1(or 4)-monophosphatase: ECSF_2377.
- Glycerone phosphate => D-Glyceraldehyde 3-phosphate. D-Glyceraldehyde 3-phosphate <=> Glycerone phosphate (R01015, EC 5.3.1.1). Catalysed by triosephosphate isomerase (TIM): ECSF_3779.
- myo-Inositol 4-phosphate => myo-Inositol. myo-Inositol 4-phosphate + H2O <=> myo-Inositol + Orthophosphate (R01186, EC 3.1.3.25). Catalysed by myo-inositol-1(or 4)-monophosphatase: ECSF_2377.
- Phytic acid => Inositol 1,2,3,5,6-pentakisphosphate. Phytic acid + H2O <=> Inositol 1,2,3,5,6-pentakisphosphate + Orthophosphate (R03372, EC 3.1.3.26). Catalysed by 4-phytase / acid phosphatase: ECSF_0894.
